Lysine biosynthesis in Staphylococcus aureus subsp. aureus N315
Subsystem of Staphylococcus_aureus_subsp._aureus_N315_SEED_model (yw595/SEED), a genome-scale metabolic model of Staphylococcus aureus subsp. aureus N315. It holds 3 reactions and 2 genes.
The model file names no subsystems; reactions are grouped by the subsystem or pathway that their identifiers have in BiGG, VMH, KEGG or MetaCyc, so a group may be only a fragment of its pathway.

1. LL-2,6-Diaminoheptanedioate 2-epimerase (rxn01974_2), EC 5.1.1.7
   LL-2,6-Diaminopimelate ⇌ meso-2,6-Diaminopimelate  (cytosol)
   Genes: unknown gene

2. meso-2,6-Diaminoheptanedioate carboxy-lyase (rxn00313_2), EC 4.1.1.20
   H+ + meso-2,6-Diaminopimelate → CO2 + L-Lysine  (cytosol)
   Genes: peg.1275orpeg.121

3. 2,3,4,5-Tetrahydrodipicolinate:NADP+ oxidoreductase (rxn02929_2), EC 1.3.1.26
   NADP + tetrahydrodipicolinate ⇌ NADPH + H+ + Dihydrodipicolinate  (cytosol)
   Genes: peg.1271